One subsystem of Staphylococcus_aureus_subsp._aureus_USA300_TCH1516_GCF_000017085.1 (wupeng1998/PEAR), a genome-scale metabolic model of Staphylococcus aureus subsp. aureus USA300: 26 reactions and 25 genes.
The model file names no subsystems; reactions are grouped by the subsystem or pathway that their identifiers have in BiGG, VMH, KEGG or MetaCyc, so a group may be only a fragment of its pathway.

- (4R)-4-Hydroxy-2-oxoglutarate, (R)-2-Hydroxy-4-oxopentanedioate, D-4-Hydroxy-2-oxoglutarate + D-Aspartate ⇌ L erythro 4 Hydroxyglutamate + Oxaloacetate in the cytosol. D-aspartate:2-oxoglutarate aminotransferase, encoded by WP_000411085.1.
- N2-Acetyl-L-ornithine + H2O → Acetate + Ornithine in the cytosol. Acetylornithine deacetylase (EC 3.5.1.14, 3.5.1.16), encoded by WP_000206639.1.
- 2-Oxoglutarate + Ornithine → L-Glutamate 5-semialdehyde + L-Glutamate in the cytosol. Ornithine transaminase (EC 2.6.1.13), encoded by WP_000167314.1.
- L-Glutamate 5-semialdehyde → 1-Pyrroline-5-carboxylate + H2O + H+ in the cytosol. L-glutamate 5-semialdehyde dehydratase (spontaneous), spontaneous (no gene).
- 1-Pyrroline-5-carboxylate + 2 H2O + NAD+ → L-Glutamate + H+ + NADH in the cytosol. 1-pyrroline-5-carboxylate dehydrogenase (EC 1.2.1.88, 1.5.1.12, 1.5.5.2), encoded by WP_000259692.1.
- Acetyl-CoA + L-Glutamate → N-Acetyl-L-glutamate + CoA + H+ in the cytosol. N-acetylglutamate synthase (EC 2.3.1.1), encoded by WP_000682611.1.
- N-Acetyl-L-glutamate + ATP → N-Acetyl-L-glutamyl 5-phosphate + ADP in the cytosol. Acetylglutamate kinase (EC 2.7.2.8), encoded by WP_000668894.1.
- N-Acetyl-L-glutamate 5-semialdehyde + NADP+ + Phosphate ⇌ N-Acetyl-L-glutamyl 5-phosphate + H+ + NADPH in the cytosol. N-acetyl-g-glutamyl-phosphate reductase (EC 1.2.1.38), encoded by WP_000598483.1.
- N2-Acetyl-L-ornithine + 2-Oxoglutarate ⇌ N-Acetyl-L-glutamate 5-semialdehyde + L-Glutamate in the cytosol. Acetylornithine transaminase (EC 2.6.1.11, 2.6.1.17, 2.6.1.19, 2.6.1.22, 2.6.1.48, 2.6.1.81), encoded by WP_001084436.1.
- Carbamoyl phosphate + Ornithine ⇌ L-Citrulline + H+ + Phosphate in the cytosol. Ornithine carbamoyltransferase (EC 2.1.3.3), encoded by WP_000793605.1 or WP_000136166.1.
- L-Aspartate + ATP + L-Citrulline → AMP + N(omega)-(L-Arginino)succinate + H+ + Diphosphate in the cytosol. Argininosuccinate synthase (EC 6.3.4.5), encoded by WP_000660045.1.
- N(omega)-(L-Arginino)succinate ⇌ L-Arginine + Fumarate in the cytosol. Argininosuccinate lyase (EC 4.3.2.1), encoded by WP_000066062.1.
- L-Arginine + H+ → Agmatine + CO2 in the cytosol. Arginine decarboxylase (EC 4.1.1.19), encoded by WP_000812827.1.
- Agmatine + H2O → Putrescine + Urea in the cytosol. Agmatinase (EC 3.5.3.11), encoded by WP_000167867.1.
- L-Arginine + H+ + NADPH + O2 → H2O + NADP+ + N-(omega)-Hydroxyarginine in the cytosol. L-Arginine,NADPH:oxygen oxidoreductase (N-(omega)-hydroxyarginine-forming) (EC 1.14.13.39), encoded by WP_000897635.1.
- NADPH + 2 N-(omega)-Hydroxyarginine + 2 O2 → 2 L-Citrulline + 2 H2O + H+ + NADP+ + 2 Nitric oxide in the cytosol. Nitric Oxide Synthase (NO forming) (EC 1.14.13.39), encoded by WP_000897635.1.
- Ornithine → Ammonium + L-Proline in the cytosol. Ornithine cyclodeaminase (EC 4.3.1.12), encoded by WP_001078456.1.
- FAD + L-Proline → 1-Pyrroline-5-carboxylate + FADH2 + H+ in the cytosol. Proline dehydrogenase (EC 1.5.-.-, 1.5.99.8), encoded by WP_001196354.1.
- 2 ATP + L-Glutamine + H2O + Bicarbonate → 2 ADP + Carbamoyl phosphate + L-Glutamate + 2 H+ + Phosphate in the cytosol. Carbamoyl-phosphate synthase (glutamine-hydrolysing) (EC 6.3.5.5), encoded by WP_001126264.1 and WP_001190913.1.
- 5-Methylthioadenosine + H2O → 5-Methylthio-D-ribose + Adenine in the cytosol. Methylthioadenosine nucleosidase (EC 3.2.2.16, 3.2.2.9), encoded by WP_000579275.1.
- Acetyl-CoA + Spermidine → N1-Acetylspermidine + CoA + H+ in the cytosol. Spermidine acetyltransferase (EC 2.3.1.57), encoded by WP_000776433.1.
- Acetyl-CoA + Spermidine → CoA + H+ + N8-Acetylspermidine in the cytosol. Spermidine acetyltransferase (N8) (EC 2.3.1.57, 2.6.1.29), encoded by WP_000776433.1.
- 4-Aminobutanal + H2O + NAD+ → 4-Aminobutanoate + 2 H+ + NADH in the cytosol. Aminobutyraldehyde dehydrogenase (EC 1.2.1.-, 1.2.1.19, 1.2.1.3), encoded by WP_001206093.1.
- 4-Aminobutanoate + 2-Oxoglutarate → L-Glutamate + Succinic semialdehyde in the cytosol. 4-aminobutyrate transaminase (EC 2.6.1.19, 2.6.1.22, 2.6.1.48), encoded by WP_000030057.1.
- H2O + NADP+ + Succinic semialdehyde → 2 H+ + NADPH + Succinate in the cytosol. Succinate-semialdehyde dehydrogenase (NADP) (EC 1.2.1.16, 1.2.1.20, 1.2.1.24, 1.2.1.79), encoded by WP_001206093.1.
- 4 Guanidinobutanamide + H2O → 4 Guanidinobutanoate + Ammonium in the cytosol. GUANIDINOBUTANAMIDE-NH3-RXN (EC 3.5.1.4), encoded by WP_000909220.1 or WP_000867960.1.

Genes: WP_000411085.1, WP_000030057.1, WP_000682611.1, WP_000206639.1, WP_001084436.1, WP_000167867.1, WP_000812827.1, WP_000660045.1, WP_001126264.1, WP_001190913.1, WP_000579275.1, WP_000259692.1, WP_000776433.1, WP_000167314.1, WP_001206093.1, WP_000668894.1, WP_000598483.1, WP_000066062.1, WP_000793605.1, WP_000136166.1, WP_001196354.1, WP_000909220.1, WP_000867960.1, WP_001078456.1, WP_000897635.1

Subsystem: Arginine and proline metabolism